# Cardiolipin Biosynthesis CL(20:5(5Z,8Z,11Z,14Z,17Z)/20:5(5Z,8Z,11Z,14Z,17Z)/16:0/22:5(4Z,7Z,10Z,13Z,16Z)) (SMP0337995)

Organism: Mus musculus
Category: Metabolite Pathway / Metabolic

## Reactions among these elements
1. Dihydroxyacetone phosphate + NADH => Glycerol 3-phosphate + NAD; catalyst: Glycerol-3-phosphate dehydrogenase [NAD(+)], cytoplasmic (Gpd1)
2. CDP-DG(20:5(5Z,8Z,11Z,14Z,17Z)/20:5(5Z,8Z,11Z,14Z,17Z)) + Glycerol 3-phosphate => PGP(20:5(5Z,8Z,11Z,14Z,17Z)/20:5(5Z,8Z,11Z,14Z,17Z)) + Cytidine monophosphate; catalyst: CDP-diacylglycerol--glycerol-3-phosphate 3-phosphatidyltransferase, mitochondrial
3. Eicosapentaenoyl-CoA + Glycerol 3-phosphate => Coenzyme A + LysoPA(20:5(5Z,8Z,11Z,14Z,17Z)/0:0); catalyst: Glycerol-3-phosphate acyltransferase (Gpam)
4. LysoPA(20:5(5Z,8Z,11Z,14Z,17Z)/0:0) + Eicosapentaenoyl-CoA => Coenzyme A + PA(20:5(5Z,8Z,11Z,14Z,17Z)/20:5(5Z,8Z,11Z,14Z,17Z)); catalyst: 1-Acyl-sn-glycerol-3-phosphate acyltransferase epsilon

## Proteins
Glycerol-3-phosphate dehydrogenase [NAD(+)], cytoplasmic (Gpd1, P13707); Glycerol-3-phosphate dehydrogenase [NAD(+)], cytoplasmic (Gpd1, Q5DTS5); 1-Acyl-sn-glycerol-3-phosphate acyltransferase epsilon (Agpat5, Q9D1E8); 1-acyl-sn-glycerol-3-phosphate acyltransferase epsilon (Agpat5, Q8CGN6); Phosphatidate cytidylyltransferase 2 (Cds2, Q99L43); Phosphatidate cytidylyltransferase 2 (Cds2, Q6NSU1); CDP-diacylglycerol--glycerol-3-phosphate 3-phosphatidyltransferase, mitochondrial (Pgs1, Q8BHF7); CDP-diacylglycerol--glycerol-3-phosphate 3-phosphatidyltransferase, mitochondrial (Pgs1, Q8R4R7); Phosphatidylglycerophosphatase and protein-tyrosine phosphatase 1 (Ptpmt1, Q66GT5); Phosphatidylglycerophosphatase and protein-tyrosine phosphatase 1 (Ptpmt1, Q9D622); Glycerol-3-phosphate acyltransferase; Cardiolipin synthase

## Genes in the diagram
Gpam, Crls1

## Metabolites
CDP-DG(16:0/22:5(4Z,7Z,10Z,13Z,16Z)); CDP-DG(20:5(5Z,8Z,11Z,14Z,17Z)/20:5(5Z,8Z,11Z,14Z,17Z)); Coenzyme A; Cytidine monophosphate; Cytidine triphosphate; Dihydroxyacetone phosphate; Eicosapentaenoyl-CoA; Glycerol 3-phosphate; Hydrogen Ion; LysoPA(20:5(5Z,8Z,11Z,14Z,17Z)/0:0); NAD; NADH; PA(20:5(5Z,8Z,11Z,14Z,17Z)/20:5(5Z,8Z,11Z,14Z,17Z)); PG(16:0/16:0); PGP(20:5(5Z,8Z,11Z,14Z,17Z)/20:5(5Z,8Z,11Z,14Z,17Z)); Phosphate; Pyrophosphate; Water

## Description
Cardiolipin (CL) is an important component of the inner mitochondrial membrane where it constitutes about 20% of the total lipid composition. It is essential for the optimal function of numerous enzymes that are involved in mitochondrial energy metabolism (Wikipedia). Cardiolipin biosynthesis occurs mainly in the mitochondria, but there also exists an alternative synthesis route for CDP-diacylglycerol that takes place in the endoplasmic reticulum. This second route may supplement this pathway. All membrane-localized enzymes are coloured dark green in the image. First, dihydroxyacetone phosphate (or glycerone phosphate) from glycolysis is used by the cytosolic enzyme glycerol-3-phosphate dehydrogenase [NAD(+)] to synthesize sn-glycerol 3-phosphate. Second, the mitochondrial outer membrane enzyme glycerol-3-phosphate acyltransferase esterifies an acyl-group to the sn-1 position of sn-glycerol 3-phosphate to form 1-acyl-sn-glycerol 3-phosphate (lysophosphatidic acid or LPA). Third, the enzyme 1-acyl-sn-glycerol-3-phosphate acyltransferase converts LPA into phosphatidic acid (PA or 1,2-diacyl-sn-glycerol 3-phosphate) by esterifying an acyl-group to the sn-2 position of the glycerol backbone. PA is then transferred to the inner mitochondrial membrane to continue cardiolipin synthesis. Fourth, magnesium-dependent phosphatidate cytidylyltransferase catalyzes the conversion of PA into CDP-diacylglycerol. Fifth, CDP-diacylglycerol--glycerol-3-phosphate 3-phosphatidyltransferase synthesizes phosphatidylglycerophosphate (PGP). Sixth, phosphatidylglycerophosphatase and protein-tyrosine phosphatase dephosphorylates PGP to form phosphatidylglycerol (PG). Last, cardiolipin synthase catalyzes the synthesis of cardiolipin by transferring a phosphatidyl group from a second CDP-diacylglycerol to PG. It requires a divalent metal cation cofactor.

## References
PMID 3027100, PMID 3755721, PMID 3015943, PMID 1721057, PMID 16682971, PMID 16141072